# Cardiolipin Biosynthesis CL(i-14:0/i-15:0/i-16:0/a-15:0) (SMP0062803, PW063759)

Organism: Homo sapiens
Category: Disease

## Description
Cardiolipin (CL) is an important component of the inner mitochondrial membrane where it constitutes about 20% of the total lipid composition. It is essential for the optimal function of numerous enzymes that are involved in mitochondrial energy metabolism. (Wikipedia) Cardiolipin biosynthesis occurs mainly in the mitochondria, but there also exists an alternative synthesis route for CDP-diacylglycerol that takes place in the endoplasmic reticulum. This second route may supplement this pathway. All membrane-localized enzymes are coloured dark green in the image. First, dihydroxyacetone phosphate (or glycerone phosphate) from glycolysis is used by the cytosolic enzyme glycerol-3-phosphate dehydrogenase [NAD(+)] to synthesize sn-glycerol 3-phosphate. Second, the mitochondrial outer membrane enzyme glycerol-3-phosphate acyltransferase esterifies an acyl-group to the sn-1 position of sn-glycerol 3-phosphate to form 1-acyl-sn-glycerol 3-phosphate (lysophosphatidic acid or LPA). Third, the enzyme 1-acyl-sn-glycerol-3-phosphate acyltransferase converts LPA into phosphatidic acid (PA or 1,2-diacyl-sn-glycerol 3-phosphate) by esterifying an acyl-group to the sn-2 position of the glycerol backbone. PA is then transferred to the inner mitochondrial membrane to continue cardiolipin synthesis. Fourth, magnesium-dependent phosphatidate cytidylyltransferase catalyzes the conversion of PA into CDP-diacylglycerol. Fifth, CDP-diacylglycerol--glycerol-3-phosphate 3-phosphatidyltransferase synthesizes phosphatidylglycerophosphate (PGP). Sixth, phosphatidylglycerophosphatase and protein-tyrosine phosphatase dephosphorylates PGP to form phosphatidylglycerol (PG). Last, cardiolipin synthase catalyzes the synthesis of cardiolipin by transferring a phosphatidyl group from a second CDP-diacylglycerol to PG. It requires a divalent metal cation cofactor. Newly synthesized cardiolipins undergo remodeling, a process carried out by the enzyme tafazzin. A mutated tafazzin gene disrupts this post-synthetic remodeling and causes Barth syndrome (BTHS), an X-linked human disease (PMID: 16973164). BTHS patients seem to lack acyl specificity and consequently, many potential cardiolipin species can exist (PMID: 16226238).

## Reactions
1. NADH + Dihydroxyacetone phosphate + Hydrogen Ion => NAD + Glycerol 3-phosphate; enzyme: Glycerol-3-phosphate dehydrogenase [NAD(+)], cytoplasmic (GPD1)
2. Isotetradecanoyl-CoA + Glycerol 3-phosphate => Coenzyme A + LPA(i-14:0/0:0); enzyme: Glycerol-3-phosphate acyltransferase 1, mitochondrial (GPAM)
3. LPA(i-14:0/0:0) + Isopentadecanoyl-CoA => Coenzyme A + PA(i-14:0/i-15:0); enzyme: 1-acyl-sn-glycerol-3-phosphate acyltransferase epsilon (AGPAT5)
4. Cytidine triphosphate + PA(i-14:0/i-15:0) => CDP-DG(i-14:0/i-15:0) + Pyrophosphate; enzyme: Phosphatidate cytidylyltransferase 2 (CDS2); EC 2.7.7.41
5. CDP-DG(i-14:0/i-15:0) + Glycerol 3-phosphate => PGP(i-14:0/i-15:0) + Cytidine monophosphate; enzyme: CDP-diacylglycerol--glycerol-3-phosphate 3-phosphatidyltransferase, mitochondrial (PGS1); EC 2.7.8.5
6. PGP(i-14:0/i-15:0) + Water => PG(i-14:0/i-15:0) + Phosphate; enzyme: Phosphatidylglycerophosphatase and protein-tyrosine phosphatase 1 (PTPMT1)
7. PG(i-14:0/i-15:0) + CDP-DG(i-16:0/a-15:0) => Cytidine monophosphate + CL(i-14:0/i-15:0/i-16:0/a-15:0); enzyme: Cardiolipin synthase (CRLS1)

## Linked pathways
Glycolysis via Dihydroxyacetone phosphate

## Proteins
Phosphatidate cytidylyltransferase 2 (CDS2, O95674); Cardiolipin synthase (CRLS1, Q9UJA2); CDP-diacylglycerol--glycerol-3-phosphate 3-phosphatidyltransferase, mitochondrial (PGS1, Q32NB8); Glycerol-3-phosphate acyltransferase 1, mitochondrial (GPAM, Q9HCL2); Glycerol-3-phosphate dehydrogenase [NAD(+)], cytoplasmic (GPD1, P21695); Phosphatidylglycerophosphatase and protein-tyrosine phosphatase 1 (PTPMT1, Q8WUK0); 1-acyl-sn-glycerol-3-phosphate acyltransferase epsilon (AGPAT5, Q9NUQ2)

## Metabolites
CDP-DG(i-14:0/i-15:0); CDP-DG(i-16:0/a-15:0); CL(i-14:0/i-15:0/i-16:0/a-15:0); Coenzyme A; Cytidine monophosphate; Cytidine triphosphate; Dihydroxyacetone phosphate; Glycerol 3-phosphate; Hydrogen Ion; Isopentadecanoyl-CoA; Isotetradecanoyl-CoA; LPA(i-14:0/0:0); NAD; NADH; PA(i-14:0/i-15:0); PG(i-14:0/i-15:0); PGP(i-14:0/i-15:0); Phosphate; Pyrophosphate; Water

## References
PMID 16678169, PMID 21173190, PMID 22409430, PMID 18238778, PMID 16460752, PMID 24549054, PMID 7772607, PMID 14702039, PMID 17974005